One subsystem of Eggerthella lenta DSM 11767 (maitevs/proyecto_redes), a genome-scale metabolic model of Eggerthella lenta: 4 reactions and 6 genes.
The model file names no subsystems; reactions are grouped by the subsystem or pathway that their identifiers have in BiGG, VMH, KEGG or MetaCyc, so a group may be only a fragment of its pathway.

1. Glutamine synthetase (uaaAgld), EC 6.3.1.2
   ATP-energy + Ammonium + Undecaprenyl-diphospho-N-acetylmuramoyl-(N-acetylglucosamine)-L-alanyl-D-glutamyl-L-lysyl-D-alanyl-D-alanine -> ADP + H+ + phosphate + Undecaprenyl-diphospho-N-acetylmuramoyl-(N-acetylglucosamine)-L-alanyl-D-glutaminyl-L-lysyl-D-alanyl-D-alanine  (cytosol)
   Genes: Eggerthella_lenta_DSM11767_CDS_1104 or Eggerthella_lenta_DSM11767_CDS_1104_CDS

2. Phospho-N-acetylmuramoyl-pentapeptide-transferase (gamma-glutamate), EC 2.7.8.13
   Undecaprenyl phosphate + UDP-N-acetylmuramoyl-L-alanyl-gamma-D-glutamyl-L-lysyl-D-alanyl-D-alanine -> Undecaprenyl-diphospho-N-acetylmuramoyl-L-alanyl-gamma-D-glutamyl-L-lysyl-D-alanyl-D-alanine + UMP  (cytosol)
   Genes: Eggerthella_lenta_DSM11767_CDS_1220_CDS or Eggerthella_lenta_DSM11767_CDS_1220

3. UDP-N-acetylglucosamine-N-acetylmuramyl-(pentapeptide)pyrophosphoryl-undecaprenol N-acetylglucosamine transferase, EC 2.4.1.227
   UDP-N-acetyl-alpha-D-glucosamine(2-) + Undecaprenyl-diphospho-N-acetylmuramoyl-L-alanyl-gamma-D-glutamyl-L-lysyl-D-alanyl-D-alanine -> H+ + Undecaprenyl-diphospho-N-acetylmuramoyl-(N-acetylglucosamine)-L-alanyl-gamma-D-glutamyl-L-lysyl-D-alanyl-D-alanine + UDP  (cytosol)
   Genes: Eggerthella_lenta_DSM11767_CDS_1217 or Eggerthella_lenta_DSM11767_CDS_1217_CDS

4. Glutamine synthetase (uaaGgla), EC 6.3.1.2, 6.3.5.-
   ATP-energy + Ammonium + Undecaprenyl-diphospho-N-acetylmuramoyl-(N-acetylglucosamine)-L-alanyl-gamma-D-glutamyl-L-lysyl-D-alanyl-D-alanine -> ADP + H+ + phosphate + Undecaprenyl-diphospho-N-acetylmuramoyl-(N-acetylglucosamine)-L-alanyl-D-isoglutaminyl-L-lysyl-D-alanyl-D-alanine  (cytosol)
   Genes: Eggerthella_lenta_DSM11767_CDS_1104_CDS or Eggerthella_lenta_DSM11767_CDS_1104

Subsystem: Peptidoglycan Metabolism